Vitamin and cofactor biosynthesis in an organism or community that the file does not name
Subsystem of iUL909 (iAMB-RWTH-Aachen/Opol-GSMM), a genome-scale metabolic model of an organism or community that the file does not name. It holds 4 reactions.
The model file names no subsystems; reactions are grouped by the subsystem or pathway that their identifiers have in BiGG, VMH, KEGG or MetaCyc, so a group may be only a fragment of its pathway.

- ATP + Dephospho-CoA → ADP + CoA + H+ in the mitochondrion. Dephospho CoA kinase  mitochondrial (EC 2.7.1.24), no gene assigned.
- ATP + FMN + H+ → FAD + Diphosphate in the mitochondrion. FMN adenylyltransferase (EC 2.7.7.2), no gene assigned.
- FMN + H+ + NADH → Reduced FMN + NAD+ in the cytosol. FMN reductase (EC 1.5.1.-, 1.5.1.36, 1.5.1.39), no gene assigned.
- 5-Formyltetrahydrofolate + ATP + H2O → 10-Formyltetrahydrofolate + ADP + H+ + Phosphate in the cytosol. FTHFL2, no gene assigned.